One subsystem of 556325.0 (lanl/friendlyNets), a genome-scale metabolic model of Neomicrococcus aestuarii: 3 reactions and 1 gene.
The model file names no subsystems; reactions are grouped by the subsystem or pathway that their identifiers have in BiGG, VMH, KEGG or MetaCyc, so a group may be only a fragment of its pathway.

reaction | equation | compartment | EC | gene rule | PMID
Geranylgeranyl-diphosphate:geranylgeranyl-diphosphate geranylgeranyltransferase | 2 Geranylgeranyl diphosphate => PPi + H+ + Prephytoene diphosphate | cytosol | 2.5.1.32, 2.5.1.99 | WP_071894081.1 | -
prephytoene diphosphate:geranylgeranyl-diphosphate geranylgeranyltransferase | Prephytoene diphosphate => 15-cis-Phytoene + PPi + H+ | cytosol | 2.5.1.32 | WP_071894081.1 | -
prephytoene diphosphate:geranylgeranyl-diphosphate geranylgeranyltransferase | Prephytoene diphosphate => Phytoene + PPi + H+ | cytosol | 2.5.1.32 | WP_071894081.1 | -

Subsystem: Carotenoid biosynthesis